# Metabolic pathways - Mycobacterium kubicae (part 5 of 8)
KEGG pathway mku01100
Organism: Mycobacterium kubicae (Prokaryotes > Bacteria > Actinomycetota > Mycobacterium)
Derived from the reference map by orthology, which does not show that the pathway is active here.

[Tryptophan biosynthesis, chorismate => tryptophan (module M00023, partly present)]
1) Chorismate <=> Anthranilate. Chorismate + Ammonia <=> Anthranilate + Pyruvate + H2O (R00985, EC 4.1.3.27). Catalysed by anthranilate synthase component I: I2456_11950. Alternatively: Chorismate + L-Glutamine <=> Anthranilate + Pyruvate + L-Glutamate (R00986, EC 4.1.3.27). Catalysed by anthranilate synthase component I: I2456_11950.
2) Anthranilate <=> N-(5-Phospho-D-ribosyl)anthranilate. Reaction R01073. No gene is listed for this step.
3) N-(5-Phospho-D-ribosyl)anthranilate <=> 1-(2-Carboxyphenylamino)-1-deoxy-D-ribulose 5-phosphate (R03509, EC 5.3.1.24). Catalysed by phosphoribosyl isomerase A: priA.
4) 1-(2-Carboxyphenylamino)-1-deoxy-D-ribulose 5-phosphate <=> Indoleglycerol phosphate. 1-(2-Carboxyphenylamino)-1-deoxy-D-ribulose 5-phosphate <=> Indoleglycerol phosphate + CO2 + H2O (R03508, EC 4.1.1.48). Catalysed by indole-3-glycerol phosphate synthase: trpC (I2456_11960).
5) Indoleglycerol phosphate <=> L-Tryptophan. L-Serine + Indoleglycerol phosphate <=> L-Tryptophan + D-Glyceraldehyde 3-phosphate + H2O (R02722, EC 4.2.1.20). Catalysed by tryptophan synthase alpha chain: I2456_11970; tryptophan synthase beta chain: trpB (I2456_11965).

[Leucine degradation, leucine => acetoacetate + acetyl-CoA (module M00036, partly present)]
1) L-Leucine <=> 4-Methyl-2-oxopentanoate. L-Leucine + 2-Oxoglutarate <=> 4-Methyl-2-oxopentanoate + L-Glutamate (R01090, EC 2.6.1.42). Catalysed by branched-chain amino acid aminotransferase: I2456_15700.
2) 4-Methyl-2-oxopentanoate + Enzyme N6-(lipoyl)lysine => [Dihydrolipoyllysine-residue (2-methylpropanoyl)transferase] S-(3-methylbutanoyl)dihydrolipoyllysine. Reaction R07601 then R07602. No gene is listed for this step.
3) [Dihydrolipoyllysine-residue (2-methylpropanoyl)transferase] S-(3-methylbutanoyl)dihydrolipoyllysine <=> 3-Methylbutanoyl-CoA + Enzyme N6-(dihydrolipoyl)lysine. Reaction R04097. No gene is listed for this step.
4) Enzyme N6-(dihydrolipoyl)lysine <=> Enzyme N6-(lipoyl)lysine. Reaction R07618 (lpdA), as in step 6 of module M00009.
5) From the product of step 3: 3-Methylbutanoyl-CoA <=> 3-Methylcrotonyl-CoA. 3-Methylbutanoyl-CoA + FAD <=> 3-Methylcrotonyl-CoA + FADH2 (R04095, EC 1.3.8.7). Catalysed by acyl-CoA dehydrogenase: I2456_00240, I2456_01275, I2456_01880, I2456_02100, I2456_02770, I2456_07535, I2456_07625, I2456_21610, I2456_22560, I2456_22620, I2456_23440, I2456_24110, I2456_27070.
6) 3-Methylcrotonyl-CoA <=> 3-Methylglutaconyl-CoA. ATP + 3-Methylcrotonyl-CoA + HCO3- <=> ADP + Orthophosphate + 3-Methylglutaconyl-CoA (R04138, EC 6.4.1.4). Catalysed by 3-methylcrotonyl-CoA carboxylase alpha subunit: I2456_18490; 3-methylcrotonyl-CoA carboxylase beta subunit: I2456_18495.
7) 3-Methylglutaconyl-CoA <=> (S)-3-Hydroxy-3-methylglutaryl-CoA. Reaction R02085. No gene is listed for this step.
8) (S)-3-Hydroxy-3-methylglutaryl-CoA <=> Acetoacetate. (S)-3-Hydroxy-3-methylglutaryl-CoA <=> Acetyl-CoA + Acetoacetate (R01360, EC 4.1.3.4). Catalysed by hydroxymethylglutaryl-CoA lyase: I2456_07545.

[Trehalose biosynthesis, D-glucose-1P => trehalose (module M00565, partly present)]
1) D-Glucose 1-phosphate <=> ADP-glucose. Reaction R00948 (glgC), as in step 3 of module M00854.
2) ADP-glucose <=> Amylose. Reaction R02421. No gene is listed for this step.
3) Amylose <=> Starch. Reaction R02110 (glgB, I2456_08545), as in step 5 of module M00854.
4) Starch <=> Maltodextrin. Starch + n H2O <=> (n+1) Maltodextrin (R11261, EC 3.2.1.68). Catalysed by isoamylase: glgX (I2456_11785), glgX (I2456_12725).
5) Maltodextrin <=> 1-alpha-D-[(1->4)-alpha-D-Glucosyl](n-1)-alpha-D-glucopyranoside (R01824, EC 5.4.99.15). Catalysed by (1->4)-alpha-D-glucan 1-alpha-D-glucosylmutase: treY (I2456_11780).
6) 1-alpha-D-[(1->4)-alpha-D-Glucosyl](n-1)-alpha-D-glucopyranoside <=> alpha,alpha-Trehalose. 1-alpha-D-[(1->4)-alpha-D-Glucosyl](n-1)-alpha-D-glucopyranoside + H2O <=> alpha,alpha-Trehalose + Maltodextrin (R11256, EC 3.2.1.141). Catalysed by maltooligosyltrehalose trehalohydrolase: treZ (I2456_11775).

[Molybdenum cofactor biosynthesis, GTP => molybdenum cofactor (module M00880, partly present)]
1) GTP <=> (8S)-3',8-Cyclo-7,8-dihydroguanosine 5'-triphosphate. GTP + S-Adenosyl-L-methionine + Reduced acceptor <=> (8S)-3',8-Cyclo-7,8-dihydroguanosine 5'-triphosphate + 5'-Deoxyadenosine + L-Methionine + Acceptor (R09394, EC 4.1.99.22). Catalysed by GTP 3',8-cyclase: moaA (I2456_22180).
2) (8S)-3',8-Cyclo-7,8-dihydroguanosine 5'-triphosphate <=> Precursor Z. (8S)-3',8-Cyclo-7,8-dihydroguanosine 5'-triphosphate + H2O <=> Precursor Z + Diphosphate (R11372, EC 4.6.1.17). Catalysed by cyclic pyranopterin monophosphate synthase: moaC (I2456_22205).
3) Precursor Z <=> Molybdopterin. Precursor Z + 2 Thiocarboxy-[sulfur-carrier protein] <=> Molybdopterin + 2 Sulfur-carrier protein (R09395, EC 2.8.1.12). Catalysed by molybdopterin synthase catalytic subunit: I2456_22195.
4) Molybdopterin <=> Adenylated molybdopterin. Reaction R09726. No gene is listed for this step.
5) Adenylated molybdopterin <=> Molybdoenzyme molybdenum cofactor. Adenylated molybdopterin + Molybdate <=> Molybdoenzyme molybdenum cofactor + AMP + H2O (R09735, EC 2.10.1.1). Catalysed by molybdopterin molybdotransferase: I2456_03895, I2456_21540.

[Phenylalanine biosynthesis, chorismate => phenylpyruvate => phenylalanine (module M00024, partly present)]
1) Chorismate <=> Prephenate (R01715, EC 5.4.99.5). Catalysed by chorismate mutase: I2456_13700, I2456_21730.
2) Prephenate <=> Phenylpyruvate. Prephenate <=> Phenylpyruvate + H2O + CO2 (R01373, EC 4.2.1.51, 4.2.1.91). Catalysed by cyclohexadienyl dehydratase: I2456_00955; prephenate dehydratase: pheA (I2456_27610).
3) Phenylpyruvate <=> L-Phenylalanine. L-Phenylalanine + 2-Oxoglutarate <=> Phenylpyruvate + L-Glutamate (R00694, EC 2.6.1.9). Catalysed by histidinol-phosphate aminotransferase: I2456_11895, I2456_27275.

[Tyrosine biosynthesis, chorismate => HPP => tyrosine (module M00025, partly present)]
1) Chorismate <=> Prephenate. Reaction R01715 (I2456_13700, I2456_21730), as in step 1 of module M00024.
2) Prephenate <=> 3-(4-Hydroxyphenyl)pyruvate. Prephenate + NAD+ <=> 3-(4-Hydroxyphenyl)pyruvate + CO2 + NADH + H+ (R01728, EC 1.3.1.12). Catalysed by prephenate dehydrogenase: I2456_27015.
3) 3-(4-Hydroxyphenyl)pyruvate <=> L-Tyrosine. L-Tyrosine + 2-Oxoglutarate <=> 3-(4-Hydroxyphenyl)pyruvate + L-Glutamate (R00734, EC 2.6.1.9). Catalysed by histidinol-phosphate aminotransferase: I2456_11895, I2456_27275.

[Methionine degradation (module M00035, partly present)]
1) L-Methionine <=> S-Adenosyl-L-methionine. Orthophosphate + Diphosphate + S-Adenosyl-L-methionine <=> ATP + L-Methionine + H2O (R00177, EC 2.5.1.6). Catalysed by S-adenosylmethionine synthetase: I2456_10790.
2) S-Adenosyl-L-methionine <=> S-Adenosyl-L-homocysteine. Reaction R04858. No gene is listed for this step.
3) S-Adenosyl-L-homocysteine <=> L-Homocysteine. S-Adenosyl-L-homocysteine + H2O <=> Adenosine + L-Homocysteine (R00192, EC 3.13.2.1). Catalysed by adenosylhomocysteinase: I2456_06540.
4) L-Serine + L-Homocysteine <=> L-Cystathionine. L-Serine + L-Homocysteine <=> L-Cystathionine + H2O (R01290, EC 4.2.1.22). Catalysed by cystathionine beta-synthase: I2456_20755.

[ADP-LDmanHep biosynthesis, sedoheptulose-7P => ADP-LDmanHep (module M00064, partly present)]
1) Sedoheptulose 7-phosphate <=> D-glycero-beta-D-manno-Heptose 7-phosphate (R05645, EC 5.3.1.28). Catalysed by D-sedoheptulose 7-phosphate isomerase: I2456_26320.
2) D-glycero-beta-D-manno-Heptose 7-phosphate <=> D-glycero-beta-D-manno-Heptose 1,7-bisphosphate. ATP + D-glycero-beta-D-manno-Heptose 7-phosphate <=> ADP + D-glycero-beta-D-manno-Heptose 1,7-bisphosphate (R05646, EC 2.7.1.167). Catalysed by D-beta-D-heptose 7-phosphate kinase / D-beta-D-heptose 1-phosphate adenosyltransferase: I2456_26315.
3) D-glycero-beta-D-manno-Heptose 1,7-bisphosphate <=> D-glycero-beta-D-manno-Heptose 1-phosphate. Reaction R05647. No gene is listed for this step.
4) D-glycero-beta-D-manno-Heptose 1-phosphate <=> ADP-D-glycero-beta-D-manno-heptose. ATP + D-glycero-beta-D-manno-Heptose 1-phosphate <=> Diphosphate + ADP-D-glycero-beta-D-manno-heptose (R05644, EC 2.7.7.70). Catalysed by D-beta-D-heptose 7-phosphate kinase / D-beta-D-heptose 1-phosphate adenosyltransferase: I2456_26315.
5) ADP-D-glycero-beta-D-manno-heptose <=> ADP-L-glycero-beta-D-manno-heptose. Reaction R05176. No gene is listed for this step.

[C1-unit interconversion, prokaryotes (module M00140, partly present)]
1) Tetrahydrofolate <=> 5,10-Methylenetetrahydrofolate. 5,10-Methylenetetrahydrofolate + Glycine + H2O <=> Tetrahydrofolate + L-Serine (R00945, EC 2.1.2.1). Catalysed by glycine hydroxymethyltransferase: I2456_20680.
2) 5,10-Methylenetetrahydrofolate <=> 5,10-Methenyltetrahydrofolate. 5,10-Methylenetetrahydrofolate + NADP+ <=> 5,10-Methenyltetrahydrofolate + NADPH (R01220, EC 1.5.1.5). Catalysed by methylenetetrahydrofolate dehydrogenase (NADP+) / methenyltetrahydrofolate cyclohydrolase: I2456_06000.
3) 5,10-Methenyltetrahydrofolate <=> 10-Formyltetrahydrofolate. 5,10-Methenyltetrahydrofolate + H2O <=> 10-Formyltetrahydrofolate + H+ (R01655, EC 3.5.4.9). Catalysed by methylenetetrahydrofolate dehydrogenase (NADP+) / methenyltetrahydrofolate cyclohydrolase: I2456_06000.
4) 10-Formyltetrahydrofolate <=> Tetrahydrofolate. Reaction R00943. No gene is listed for this step.

[Isoleucine biosynthesis, pyruvate => 2-oxobutanoate (module M00535, partly present)]
1) Pyruvate <=> (R)-2-Methylmalate. Reaction R07399. No gene is listed for this step.
2) (R)-2-Methylmalate <=> 2-Methylmaleate. (R)-2-Methylmalate <=> 2-Methylmaleate + H2O (R03896, EC 4.2.1.35). Catalysed by 3-isopropylmalate/(R)-2-methylmalate dehydratase large subunit: leuC, I2456_18155; 3-isopropylmalate/(R)-2-methylmalate dehydratase small subunit: leuD, I2456_18160.
3) 2-Methylmaleate <=> D-erythro-3-Methylmalate. 2-Methylmaleate + H2O <=> D-erythro-3-Methylmalate (R03898, EC 4.2.1.35). Catalysed by 3-isopropylmalate/(R)-2-methylmalate dehydratase large subunit: leuC, I2456_18155; 3-isopropylmalate/(R)-2-methylmalate dehydratase small subunit: leuD, I2456_18160.
4) D-erythro-3-Methylmalate <=> 2-Oxobutanoate. 2-Oxobutanoate + CO2 + NADH + H+ <=> D-erythro-3-Methylmalate + NAD+ (R00994, EC 1.1.1.85). Catalysed by 3-isopropylmalate dehydrogenase: I2456_08750.

[Guanine ribonucleotide degradation, GMP => Urate (module M00959, partly present)]
1) GMP <=> Guanosine. Reaction R01227. No gene is listed for this step.
2) Guanosine <=> Guanine. Guanosine + Orthophosphate <=> Guanine + alpha-D-Ribose 1-phosphate (R02147, EC 2.4.2.1). Catalysed by purine-nucleoside phosphorylase: I2456_06225; purine-nucleoside/S-methyl-5'-thioadenosine phosphorylase / adenosine deaminase: pgeF (I2456_15430).
3) Guanine <=> Xanthine. Guanine + H2O <=> Xanthine + Ammonia (R01676, EC 3.5.4.3). Catalysed by guanine deaminase: I2456_25235.
4) Xanthine <=> Urate. Xanthine + NAD+ + H2O <=> Urate + NADH + H+ (R02103, EC 1.17.1.4). Catalysed by xanthine dehydrogenase YagR molybdenum-binding subunit: I2456_12680; xanthine dehydrogenase YagS FAD-binding subunit: I2456_12685.

[Thiamine salvage pathway, HMP/HET => TMP (module M00899, partly present)]
1) 5-(2-Hydroxyethyl)-4-methylthiazole <=> 4-Methyl-5-(2-phosphooxyethyl)thiazole. Reaction R04448. No gene is listed for this step.
2) New starting compound: 4-Amino-5-hydroxymethyl-2-methylpyrimidine <=> 4-Amino-2-methyl-5-(phosphooxymethyl)pyrimidine. ATP + 4-Amino-5-hydroxymethyl-2-methylpyrimidine <=> ADP + 4-Amino-2-methyl-5-(phosphooxymethyl)pyrimidine (R03471, EC 2.7.1.49). Catalysed by hydroxymethylpyrimidine/phosphomethylpyrimidine kinase: thiD.
3) 4-Amino-2-methyl-5-(phosphooxymethyl)pyrimidine <=> 4-Amino-5-hydroxymethyl-2-methylpyrimidine diphosphate. Reaction R04509 (thiD), as in step 7 of module M00895.
4) 4-Amino-5-hydroxymethyl-2-methylpyrimidine diphosphate + 4-Methyl-5-(2-phosphooxyethyl)thiazole <=> Thiamin monophosphate. 4-Amino-5-hydroxymethyl-2-methylpyrimidine diphosphate + 4-Methyl-5-(2-phosphooxyethyl)thiazole <=> Diphosphate + Thiamin monophosphate (R03223, EC 2.5.1.3). Catalysed by thiamine-phosphate pyrophosphorylase: I2456_03705.

[Polyamine biosynthesis, arginine => agmatine => putrescine => spermidine (module M00133, partly present)]
1) L-Arginine <=> Agmatine. L-Arginine <=> Agmatine + CO2 (R00566, EC 4.1.1.19). Catalysed by arginine decarboxylase: I2456_14735.
2) Agmatine <=> Putrescine. Reaction R01157. No gene is listed for this step.
3) New starting compound: S-Adenosyl-L-methionine <=> S-Adenosylmethioninamine. Reaction R00178. No gene is listed for this step.
4) S-Adenosylmethioninamine + Putrescine <=> Spermidine. S-Adenosylmethioninamine + Putrescine <=> 5'-Methylthioadenosine + Spermidine (R01920, EC 2.5.1.16). Catalysed by spermidine synthase: I2456_27490.

[GABA biosynthesis, eukaryotes, putrescine => GABA (module M00135, partly present)]
1) Putrescine <=> N-Acetylputrescine. Reaction R01156. No gene is listed for this step.
2) N-Acetylputrescine <=> N4-Acetylaminobutanal. N-Acetylputrescine + H2O + Oxygen <=> N4-Acetylaminobutanal + Ammonia + Hydrogen peroxide (R04025, EC 1.4.3.4). Catalysed by monoamine oxidase: I2456_07380, I2456_20455.
3) N4-Acetylaminobutanal <=> 4-Acetamidobutanoate. N4-Acetylaminobutanal + NAD+ + H2O <=> 4-Acetamidobutanoate + NADH + H+ (R05050, EC 1.2.1.3). Catalysed by aldehyde dehydrogenase (NAD+): I2456_02065, I2456_02725, I2456_11680, I2456_18660, I2456_20000, I2456_20335, I2456_22450, I2456_25105.
4) 4-Acetamidobutanoate <=> 4-Aminobutanoate. Reaction R01987. No gene is listed for this step.

[Glycogen degradation, glycogen => glucose-6P (module M00855, partly present)]
1) Starch <=> D-Glucose 1-phosphate. Starch + Orthophosphate <=> Amylose + D-Glucose 1-phosphate (R02111, EC 2.4.1.1). Catalysed by glycogen phosphorylase: I2456_08110, glgP (I2456_19255); 4-alpha-glucanotransferase: malQ (I2456_01110).
2) D-Glucose 1-phosphate <=> D-Glucose 6-phosphate (R08639, EC 5.4.2.2). Catalysed by phosphoglucomutase: I2456_07950.

[CDP-Abe biosynthesis, Glc-1P => CDP-Abe (module M01030, partly present)]
1) D-Glucose 1-phosphate <=> CDP-glucose. CTP + D-Glucose 1-phosphate <=> Diphosphate + CDP-glucose (R00956, EC 2.7.7.33). Catalysed by glucose-1-phosphate cytidylyltransferase: I2456_21275.
2) CDP-glucose <=> CDP-4-dehydro-6-deoxy-D-glucose. CDP-glucose <=> CDP-4-dehydro-6-deoxy-D-glucose + H2O (R02426, EC 4.2.1.45). Catalysed by CDP-glucose 4,6-dehydratase: rfbG (I2456_11430).
3) CDP-4-dehydro-6-deoxy-D-glucose <=> CDP-4-dehydro-3,6-dideoxy-D-glucose. Reaction R03391 or R03392. No gene is listed for this step.
4) CDP-4-dehydro-3,6-dideoxy-D-glucose <=> CDP-abequose. Reaction R08711. No gene is listed for this step.

[Further reactions]
Obtusifoliol <=> 4alpha-Methyl-5alpha-ergosta-8,14,24(28)-trien-3beta-ol. Obtusifoliol + 3 [Reduced NADPH---hemoprotein reductase] + 3 Oxygen <=> 4alpha-Methyl-5alpha-ergosta-8,14,24(28)-trien-3beta-ol + Formate + 3 [Oxidized NADPH---hemoprotein reductase] + 4 H2O (R05731, EC 1.14.14.154). Catalysed by sterol 14alpha-demethylase: I2456_00480, I2456_25125.
3-Hydroxypropionyl-CoA <=> Propenoyl-CoA. 3-Hydroxypropionyl-CoA <=> Propenoyl-CoA + H2O (R03045, EC 4.2.1.17). Catalysed by enoyl-CoA hydratase: I2456_08380, I2456_11240, I2456_18465, I2456_20785; 3-hydroxyacyl-CoA dehydrogenase / enoyl-CoA hydratase / 3-hydroxybutyryl-CoA epimerase: I2456_22255.
Propenoyl-CoA <=> Propanoyl-CoA. Propanoyl-CoA + NADP+ <=> Propenoyl-CoA + NADPH + H+ (R00919, EC 1.3.1.-). Catalysed by acrylyl-CoA reductase (NADPH): I2456_07570.
Lanosterol <=> 4,4-Dimethyl-5alpha-cholesta-8,14,24-trien-3beta-ol. Lanosterol + 3 [Reduced NADPH---hemoprotein reductase] + 3 Oxygen <=> 4,4-Dimethyl-5alpha-cholesta-8,14,24-trien-3beta-ol + Formate + 3 [Oxidized NADPH---hemoprotein reductase] + 4 H2O (R05640, EC 1.14.14.154). Catalysed by sterol 14alpha-demethylase: I2456_00480, I2456_25125.
OPC8-CoA <=> trans-2-Enoyl-OPC8-CoA. OPC8-CoA + FAD <=> trans-2-Enoyl-OPC8-CoA + FADH2 (R07888, EC 1.3.3.6). Catalysed by acyl-CoA oxidase: I2456_16920.
3-Oxo-OPC8-CoA <=> OPC6-CoA. OPC6-CoA + Acetyl-CoA <=> CoA + 3-Oxo-OPC8-CoA (R07891, EC 2.3.1.16). Catalysed by acetyl-CoA acyltransferase: I2456_22915, I2456_25555, I2456_25610, I2456_06750, I2456_09480, I2456_20320, I2456_22615, I2456_23455.
OPC6-CoA <=> trans-2-Enoyl-OPC6-CoA. OPC6-CoA + FAD <=> trans-2-Enoyl-OPC6-CoA + FADH2 (R07892, EC 1.3.3.6). Catalysed by acyl-CoA oxidase: I2456_16920.
3-Oxo-OPC6-CoA <=> OPC4-CoA. OPC4-CoA + Acetyl-CoA <=> CoA + 3-Oxo-OPC6-CoA (R07895, EC 2.3.1.16). Catalysed by acetyl-CoA acyltransferase: I2456_22915, I2456_25555, I2456_25610, I2456_06750, I2456_09480, I2456_20320, I2456_22615, I2456_23455.
OPC4-CoA <=> trans-2-Enoyl-OPC4-CoA. OPC4-CoA + FAD <=> trans-2-Enoyl-OPC4-CoA + FADH2 (R07896, EC 1.3.3.6). Catalysed by acyl-CoA oxidase: I2456_16920.
3-Oxo-OPC4-CoA <=> (+)-7-Isojasmonic acid CoA. (+)-7-Isojasmonic acid CoA + Acetyl-CoA <=> CoA + 3-Oxo-OPC4-CoA (R07899, EC 2.3.1.16). Catalysed by acetyl-CoA acyltransferase: I2456_22915, I2456_25555, I2456_25610, I2456_06750, I2456_09480, I2456_20320, I2456_22615, I2456_23455.
(2S)-Ethylmalonyl-CoA <=> (2R)-Ethylmalonyl-CoA (R09979, EC 5.1.99.1). Catalysed by methylmalonyl-CoA/ethylmalonyl-CoA epimerase: mce.
2-Oxoglutarate <=> L-Glutamate. L-Glutamate + NADP+ + H2O <=> 2-Oxoglutarate + Ammonia + NADPH + H+ (R00248, EC 1.4.1.13). Catalysed by glutamate synthase (NADPH) large chain: gltB (I2456_27715); glutamate synthase (NADPH) small chain: I2456_27710.
D-Erythrose 4-phosphate + Glycerone phosphate <=> Sedoheptulose 1,7-bisphosphate. Sedoheptulose 1,7-bisphosphate <=> Glycerone phosphate + D-Erythrose 4-phosphate (R01829, EC 4.1.2.13). Catalysed by fructose-bisphosphate aldolase, class I: I2456_01385; fructose-bisphosphate aldolase, class II: fbaA.
5'-Methylthioadenosine <=> 5-Methylthio-D-ribose. 5'-Methylthioadenosine + H2O <=> Adenine + 5-Methylthio-D-ribose (R01401, EC 3.2.2.9). Catalysed by adenosylhomocysteine nucleosidase: I2456_01550.
5'-Methylthioadenosine <=> S-Methyl-5-thio-D-ribose 1-phosphate. 5'-Methylthioadenosine + Orthophosphate <=> Adenine + S-Methyl-5-thio-D-ribose 1-phosphate (R01402, EC 2.4.2.28). Catalysed by 5'-methylthioadenosine phosphorylase: I2456_04485; purine-nucleoside/S-methyl-5'-thioadenosine phosphorylase / adenosine deaminase: pgeF.
Cobalt-sirohydrochlorin <=> Cobalt-factor III. Cobalt-sirohydrochlorin + S-Adenosyl-L-methionine <=> Cobalt-factor III + S-Adenosyl-L-homocysteine (R05808, EC 2.1.1.151). Catalysed by precorrin-2 C20-methyltransferase / precorrin-3B C17-methyltransferase: I2456_15045.
Cobalt-precorrin 4 <=> Cobalt-precorrin 5A. Cobalt-precorrin 4 + S-Adenosyl-L-methionine <=> Cobalt-precorrin 5A + S-Adenosyl-L-homocysteine (R05810, EC 2.1.1.271). Catalysed by precorrin-4/cobalt-precorrin-4 C11-methyltransferase: cobM.
Cobalt-precorrin 6 <=> Cobalt-dihydro-precorrin 6. Cobalt-precorrin 6 + NADH + H+ <=> Cobalt-dihydro-precorrin 6 + NAD+ (R05812, EC 1.3.1.106). Catalysed by precorrin-6A/cobalt-precorrin-6A reductase: I2456_15075.
Cobalt-dihydro-precorrin 6 <=> Cobalt-precorrin 7. Cobalt-dihydro-precorrin 6 + S-Adenosyl-L-methionine <=> Cobalt-precorrin 7 + S-Adenosyl-L-homocysteine + CO2 (R07774, EC 2.1.1.196). Catalysed by precorrin-6B C5,15-methyltransferase / cobalt-precorrin-6B C5,C15-methyltransferase: cbiE.
Cobalt-precorrin 7 <=> Cobalt-precorrin 8. Cobalt-precorrin 7 + S-Adenosyl-L-methionine <=> Cobalt-precorrin 8 + S-Adenosyl-L-homocysteine (R07775, EC 2.1.1.289). Catalysed by precorrin-6B C5,15-methyltransferase / cobalt-precorrin-6B C5,C15-methyltransferase: cbiE.
Cobalt-precorrin 8 <=> Cobyrinate (R05814, EC 5.4.99.60). Catalysed by precorrin-8X/cobalt-precorrin-8 methylmutase: I2456_15040.
Cobyrinate <=> Cob(II)yrinate a,c diamide. Cobyrinate + 2 L-Glutamine + 2 ATP + 2 H2O <=> Cob(II)yrinate a,c diamide + 2 L-Glutamate + 2 ADP + 2 Orthophosphate (R05815, EC 6.3.5.11). Catalysed by cobyrinic acid a,c-diamide synthase: I2456_09370.
trans-Anhydromevalonate 5-phosphate <=> Isopentenyl phosphate. trans-Anhydromevalonate 5-phosphate <=> Isopentenyl phosphate + CO2 (R12895, EC 4.1.1.126). Catalysed by flavin prenyltransferase: I2456_07050.
Dolichyl phosphate D-mannose + [Protein]-L-serine <=> (Man)1 (Ser/Thr)1. Dolichyl phosphate D-mannose + [Protein]-L-serine <=> Dolichyl phosphate + G13027 (R07620, EC 2.4.1.109). Catalysed by dolichyl-phosphate-mannose-protein mannosyltransferase: I2456_21385.
5-Aminopentanoate <=> 5-Oxopentanoate. 5-Aminopentanoate + 2-Oxoglutarate <=> 5-Oxopentanoate + L-Glutamate (R02274, EC 2.6.1.48). Catalysed by 4-aminobutyrate aminotransferase / (S)-3-amino-2-methylpropionate transaminase / 5-aminovalerate transaminase: gabT.
5-Oxopentanoate <=> Glutarate. 5-Oxopentanoate + NAD+ + H2O <=> Glutarate + NADH + H+ (R02401, EC 1.2.1.20). Catalysed by succinate-semialdehyde dehydrogenase / glutarate-semialdehyde dehydrogenase: I2456_02790, I2456_07820, I2456_14265.
Glutaryl-CoA <=> Crotonoyl-CoA. Glutaryl-CoA + Electron-transferring flavoprotein <=> Crotonoyl-CoA + Reduced electron-transferring flavoprotein + CO2 (R02488, EC 1.3.8.6). Catalysed by glutaryl-CoA dehydrogenase: I2456_03625.
D-Glycerate <=> 2-Phospho-D-glycerate. D-Glycerate + ATP <=> 2-Phospho-D-glycerate + ADP (R08572, EC 2.7.1.165). Catalysed by glycerate 2-kinase: I2456_07090, I2456_15675.
2-Phosphoglycolate <=> Glycolate. 2-Phosphoglycolate + H2O <=> Glycolate + Orthophosphate (R01334, EC 3.1.3.18). Catalysed by phosphoglycolate phosphatase: I2456_15865.
Glycolate + Oxygen <=> Glyoxylate + Hydrogen peroxide (R00475, EC 1.1.3.15). Catalysed by glycolate dehydrogenase FAD-linked subunit: I2456_07080, I2456_19730.
3-Ketoglutaryl-[acp] methyl ester <=> 3-Hydroxyglutaryl-[acp] methyl ester. 3-Ketoglutaryl-[acp] methyl ester + NADPH + H+ <=> 3-Hydroxyglutaryl-[acp] methyl ester + NADP+ (R10116, EC 1.1.1.100). Catalysed by 3-oxoacyl-[acyl-carrier protein] reductase: I2456_00050, I2456_00505, I2456_00910, I2456_01915, I2456_02860, I2456_14025, I2456_14035, I2456_14475, I2456_19095, fabG, I2456_22700, I2456_25625, I2456_26915.
3-Ketopimeloyl-[acp] methyl ester <=> 3-Hydroxypimeloyl-[acp] methyl ester. 3-Ketopimeloyl-[acp] methyl ester + NADPH + H+ <=> 3-Hydroxypimeloyl-[acp] methyl ester + NADP+ (R10120, EC 1.1.1.100). Catalysed by 3-oxoacyl-[acyl-carrier protein] reductase: I2456_00050, I2456_00505, I2456_00910, I2456_01915, I2456_02860, I2456_14025, I2456_14035, I2456_14475, I2456_19095, fabG, I2456_22700, I2456_25625, I2456_26915.
D-Ribulose 1-phosphate <=> Glycerone phosphate. D-Ribulose 1-phosphate <=> Glycerone phosphate + Glycolaldehyde (R12696, EC 4.1.2.17). Catalysed by L-fuculose-phosphate aldolase: I2456_10500.
4-Hydroxy-3-polyprenylbenzoate <=> 2-Polyprenylphenol. 2-Polyprenylphenol + CO2 <=> 4-Hydroxy-3-polyprenylbenzoate (R04985, EC 4.1.1.98). Catalysed by flavin prenyltransferase: I2456_07050.
2-Methoxy-6-all-trans-polyprenyl-1,4-benzoquinol <=> 5-Methoxy-2-methyl-3-(all-trans-polyprenyl)benzene-1,4-diol. S-Adenosyl-L-methionine + 2-Methoxy-6-all-trans-polyprenyl-1,4-benzoquinol <=> S-Adenosyl-L-homocysteine + 5-Methoxy-2-methyl-3-(all-trans-polyprenyl)benzene-1,4-diol (R09737, EC 2.1.1.201). Catalysed by demethylmenaquinone methyltransferase / 2-methoxy-6-polyprenyl-1,4-benzoquinol methylase: I2456_04640.
D-Xylulose <=> D-Xylulose 5-phosphate. ATP + D-Xylulose <=> ADP + D-Xylulose 5-phosphate (R01639, EC 2.7.1.17). Catalysed by xylulokinase: xylB (I2456_03180).
5-Carboxy-2-pentenoyl-CoA <=> (3S)-3-Hydroxyadipyl-CoA. 5-Carboxy-2-pentenoyl-CoA + H2O <=> (3S)-3-Hydroxyadipyl-CoA (R06942, EC 4.2.1.17). Catalysed by enoyl-CoA hydratase: I2456_08380, I2456_11240, I2456_18465, I2456_20785; 3-hydroxyacyl-CoA dehydrogenase / enoyl-CoA hydratase / 3-hydroxybutyryl-CoA epimerase: I2456_22255.
(3S)-3-Hydroxyadipyl-CoA <=> 3-Oxoadipyl-CoA. (3S)-3-Hydroxyadipyl-CoA + NAD+ <=> 3-Oxoadipyl-CoA + NADH + H+ (R06941, EC 1.1.1.157, 1.1.1.35). Catalysed by 3-hydroxybutyryl-CoA dehydrogenase: I2456_04100; 3-hydroxyacyl-CoA dehydrogenase / enoyl-CoA hydratase / 3-hydroxybutyryl-CoA epimerase: I2456_22255.
3-Oxoadipyl-CoA <=> Succinyl-CoA. Succinyl-CoA + Acetyl-CoA <=> CoA + 3-Oxoadipyl-CoA (R00829, EC 2.3.1.16). Catalysed by acetyl-CoA acyltransferase: I2456_22915, I2456_25555, I2456_25610, I2456_06750, I2456_09480, I2456_20320, I2456_22615, I2456_23455.
Pyruvate <=> L-Alanine. L-Alanine + 2-Oxoglutarate <=> Pyruvate + L-Glutamate (R00258, EC 2.6.1.2). Catalysed by alanine-synthesizing transaminase: I2456_03305.
(6Z,9Z,12Z,15Z,18Z,21Z)-Tetracosahexaenoyl-CoA => (2E,6Z,9Z,12Z,15Z,18Z,21Z)-Tetracosaheptaenoyl-CoA. (6Z,9Z,12Z,15Z,18Z,21Z)-Tetracosahexaenoyl-CoA + Oxygen <=> (2E,6Z,9Z,12Z,15Z,18Z,21Z)-Tetracosaheptaenoyl-CoA + Hydrogen peroxide (R07934, EC 1.3.3.6). Catalysed by acyl-CoA oxidase: I2456_16920.
(6Z,9Z,12Z,15Z,18Z)-Tetracosapentaenoyl-CoA => (2E,6Z,9Z,12Z,15Z,18Z)-Tetracosahexaenoyl-CoA. (6Z,9Z,12Z,15Z,18Z)-Tetracosapentaenoyl-CoA + Oxygen <=> (2E,6Z,9Z,12Z,15Z,18Z)-Tetracosahexaenoyl-CoA + Hydrogen peroxide (R07950, EC 1.3.3.6). Catalysed by acyl-CoA oxidase: I2456_16920.
Anthraniloyl-CoA <=> 2-Methylquinolin-4-ol. Anthraniloyl-CoA + 2 Malonyl-CoA <=> 2-Methylquinolin-4-ol + 3 CO2 + 3 CoA (R12049, EC 2.3.1.-). Catalysed by acyl carrier protein: I2456_16050.
Indoleglycerol phosphate <=> Indole. Indoleglycerol phosphate <=> Indole + D-Glyceraldehyde 3-phosphate (R02340, EC 4.2.1.20). Catalysed by tryptophan synthase alpha chain: I2456_11970; tryptophan synthase beta chain: trpB.
Acetate <=> Acetyl-CoA. ATP + Acetate + CoA <=> AMP + Diphosphate + Acetyl-CoA (R00235, EC 6.2.1.1). Catalysed by acetyl-CoA synthetase: acs (I2456_26135).
2-Oxo-3-hydroxy-4-phosphobutanoate <=> O-Phospho-4-hydroxy-L-threonine. O-Phospho-4-hydroxy-L-threonine + 2-Oxoglutarate <=> 2-Oxo-3-hydroxy-4-phosphobutanoate + L-Glutamate (R05085, EC 2.6.1.52). Catalysed by phosphoserine aminotransferase: I2456_22110.
Pyridoxine phosphate <=> Pyridoxal phosphate. Pyridoxine phosphate + Oxygen <=> Hydrogen peroxide + Pyridoxal phosphate (R00278, EC 1.4.3.5). Catalysed by pyridoxamine 5'-phosphate oxidase: pdxH (I2456_22085).
L-4-Hydroxyphenylglycine + L-Arginine + L-Serine <=> Nocardicin G. 5 ATP + 3 L-4-Hydroxyphenylglycine + L-Arginine + L-Serine + H2O <=> 5 AMP + 5 Diphosphate + Nocardicin G + L-4-Hydroxyphenylglycyl-L-arginine (R10880). Catalysed by MbtH protein: I2456_17315.
Adenosine <=> Inosine. Adenosine + H2O <=> Inosine + Ammonia (R01560, EC 3.5.4.4). Catalysed by adenosine deaminase: I2456_06165; purine-nucleoside/S-methyl-5'-thioadenosine phosphorylase / adenosine deaminase: pgeF.
Inosine <=> Hypoxanthine. Inosine + Orthophosphate <=> Hypoxanthine + alpha-D-Ribose 1-phosphate (R01863, EC 2.4.2.1). Catalysed by purine-nucleoside phosphorylase: I2456_06225; purine-nucleoside/S-methyl-5'-thioadenosine phosphorylase / adenosine deaminase: pgeF.
Hypoxanthine <=> Xanthine. Hypoxanthine + NAD+ + H2O <=> Xanthine + NADH + H+ (R01768, EC 1.17.1.4). Catalysed by xanthine dehydrogenase YagR molybdenum-binding subunit: I2456_12680; xanthine dehydrogenase YagS FAD-binding subunit: I2456_12685.
Thiamin monophosphate <=> Thiamine. Thiamin monophosphate + H2O <=> Thiamine + Orthophosphate (R02135, EC 3.1.3.100). Catalysed by ribosome biogenesis GTPase / thiamine phosphate phosphatase: rsgA (I2456_06760).
2-trans,6-trans-Farnesal <=> Farnesoic acid. 2-trans,6-trans-Farnesal + NAD+ + H2O <=> Farnesoic acid + NADH + H+ (R08146, EC 1.2.1.3). Catalysed by aldehyde dehydrogenase (NAD+): I2456_02065, I2456_02725, I2456_11680, I2456_18660, I2456_20000, I2456_20335, I2456_22450, I2456_25105.
Nicotinate <=> 6-Hydroxynicotinate. Nicotinate + H2O + 2 Ferricytochrome <=> 6-Hydroxynicotinate + 2 Ferrocytochrome + 2 H+ (R09473, EC 1.17.2.1). Catalysed by nicotinate dehydrogenase subunit A: I2456_03495.
L-Threonine <=> 2-Oxobutanoate. L-Threonine <=> 2-Oxobutanoate + Ammonia (R00996, EC 4.3.1.19). Catalysed by threonine dehydratase: ilvA (I2456_11755).
S-Adenosyl-L-homocysteine <=> S-Ribosyl-L-homocysteine. S-Adenosyl-L-homocysteine + H2O <=> S-Ribosyl-L-homocysteine + Adenine (R00194, EC 3.2.2.9). Catalysed by adenosylhomocysteine nucleosidase: I2456_01550.
Ammonia <=> L-Glutamine. ATP + L-Glutamate + Ammonia <=> ADP + Orthophosphate + L-Glutamine (R00253, EC 6.3.1.2). Catalysed by glutamine synthetase: I2456_07345, I2456_09300, I2456_13645, glnA (I2456_14275), glnA (I2456_15770), glnA (I2456_15805).
(2R)-3-Sulfolactate <=> 3-Sulfopyruvate. (2R)-3-Sulfolactate + NAD+ <=> 3-Sulfopyruvate + NADH + H+ (R07136, EC 1.1.1.37). Catalysed by malate dehydrogenase: I2456_19805.
Homogentisate <=> 4-Maleylacetoacetate. Homogentisate + Oxygen <=> 4-Maleylacetoacetate (R02519, EC 1.13.11.5). Catalysed by homogentisate 1,2-dioxygenase: I2456_07560.
Propanoyl-CoA <=> Propenoyl-CoA. Propanoyl-CoA + Oxygen <=> Propenoyl-CoA + Hydrogen peroxide (R12356, EC 1.3.3.6). Catalysed by acyl-CoA oxidase: I2456_16920.
3-Oxopropanoate <=> Acetyl-CoA. 3-Oxopropanoate + CoA + NAD+ <=> Acetyl-CoA + CO2 + NADH + H+ (R00705, EC 1.2.1.18, 1.2.1.27). Catalysed by malonate-semialdehyde dehydrogenase (acetylating) / methylmalonate-semialdehyde dehydrogenase: I2456_05515.
3-Oxopropanoate <=> Acetyl-CoA. 3-Oxopropanoate + CoA + NADP+ <=> Acetyl-CoA + CO2 + NADPH + H+ (R00706, EC 1.2.1.18). Catalysed by malonate-semialdehyde dehydrogenase (acetylating) / methylmalonate-semialdehyde dehydrogenase: I2456_05515.
O-Phospho-L-homoserine <=> L-Threonine. O-Phospho-L-homoserine + H2O <=> L-Threonine + Orthophosphate (R01466, EC 4.2.3.1). Catalysed by threonine synthase: I2456_19420.
2-Hydroxycyclohexane-1-carbonyl-CoA <=> 2-Oxocyclohexane-1-carbonyl-CoA. 2-Hydroxycyclohexane-1-carbonyl-CoA + NAD+ <=> 2-Oxocyclohexane-1-carbonyl-CoA + NADH + H+ (R05582, EC 1.1.1.-). Catalysed by 2-hydroxycyclohexanecarboxyl-CoA dehydrogenase: I2456_04675, I2456_14080, I2456_22455.
L-Serine <=> Pyruvate. L-Serine <=> Pyruvate + Ammonia (R00220, EC 4.3.1.19). Catalysed by threonine dehydratase: ilvA.
3-Aminopropanal <=> beta-Alanine. 3-Aminopropanal + NAD+ + H2O <=> beta-Alanine + NADH + H+ (R00904, EC 1.2.1.3). Catalysed by aldehyde dehydrogenase (NAD+): I2456_02065, I2456_02725, I2456_11680, I2456_18660, I2456_20000, I2456_20335, I2456_22450, I2456_25105.
8-Amino-7-(carboxyamino)nonanoate <=> Dethiobiotin. 8-Amino-7-(carboxyamino)nonanoate + ATP <=> Dethiobiotin + ADP + Orthophosphate (R12934, EC 6.3.3.3). Catalysed by dethiobiotin synthetase: bioD.
1D-myo-Inositol 3-phosphate <=> myo-Inositol. 1D-myo-Inositol 3-phosphate + H2O <=> myo-Inositol + Orthophosphate (R01187, EC 3.1.3.25). Catalysed by myo-inositol-1(or 4)-monophosphatase: I2456_09930, I2456_11915, I2456_26750.
D-Galactose <=> alpha-D-Galactose (R10619, EC 5.1.3.3). Catalysed by aldose 1-epimerase: I2456_03435.
sn-Glycerol 3-phosphate <=> 1-Acyl-sn-glycerol 3-phosphate. sn-Glycerol 3-phosphate + Acyl-CoA <=> 1-Acyl-sn-glycerol 3-phosphate + CoA (R00851, EC 2.3.1.15). Catalysed by glycerol-3-phosphate O-acyltransferase: I2456_11740, I2456_18400.
